AGORA2 Salmonella enterica subsp enterica serovar Enteritidis str 639016 6: genome-scale metabolic model of Salmonella enterica subsp enterica serovar Enteritidis str 639016 6 (version 2.01)
AGORA2 reconstructs the metabolism of human-associated microbes: drafts from KBase/ModelSEED refined with the DEMETER pipeline (Heinken et al. 2023, PMID 36658342).

The model has 1882 reactions, 1537 metabolites and 949 genes. Metabolites by compartment: cytosol 1161, extracellular space 188, periplasm 188.

Subsystems (reactions, genes):
- Transport, periplasmatic: 406, 0
- Exchange/demand reaction: 206, 101
- Glycerophospholipid metabolism: 189, 26
- Fatty acid synthesis: 127, 8
- Nucleotide interconversion: 75, 42
- Vitamin B12 metabolism: 36, 28
- Glycolysis/gluconeogenesis: 35, 36
- Cell wall biosynthesis: 35, 23
- Arginine and proline metabolism: 33, 32
- Valine, leucine, and isoleucine metabolism: 31, 33
- Reactions with no subsystem: 31, 17
- Lipopolysaccharide biosynthesis: 30, 24
- Pentose phosphate pathway: 28, 30
- Ubiquinone and other terpenoid-quinone biosynthesis: 24, 18
- Pyruvate metabolism: 24, 33
- Folate metabolism: 23, 18
- Pyrimidine synthesis: 23, 17
- Citric acid cycle: 22, 34
- Methionine and cysteine metabolism: 20, 23
- Starch and sucrose metabolism: 20, 13
- Fructose and mannose metabolism: 19, 20
- Peptide metabolism: 18, 7
- Glycine, serine, alanine, and threonine metabolism: 18, 26
- NAD metabolism: 18, 17
- Biotin metabolism: 17, 9
- Histidine metabolism: 17, 15
- Pentose and glucuronate interconversions: 16, 19
- Aminosugar metabolism: 16, 16
- Lysine metabolism: 15, 12
- Terpenoid backbone biosynthesis: 15, 9
- Tyrosine metabolism: 14, 17
- Vitamin B6 metabolism: 13, 13
- Purine catabolism: 13, 12
- Purine synthesis: 13, 12
- Thiamine metabolism: 13, 14
- Vitamin B2 metabolism: 13, 13
- CoA synthesis: 12, 11
- Pyrimidine catabolism: 12, 8
- Propanoate metabolism: 11, 17
- Drug metabolism: 11, 2
- Phenylalanine metabolism: 11, 21
- Glyoxylate and dicarboxylate metabolism: 11, 22
- Butanoate metabolism: 10, 10
- Fatty acid oxidation: 10, 7
- Alanine and aspartate metabolism: 10, 17
- Glutamate metabolism: 9, 13
- Tryptophan metabolism: 9, 12
- Heme synthesis: 9, 8
- Galactose metabolism: 9, 10
- Glutathione metabolism: 8, 12
- Urea cycle: 7, 10
- Ascorbate and aldarate metabolism: 6, 4
- Sulfur metabolism: 6, 8
- Unassigned: 6, 11
- Others: 5, 6
- Beta-alanine metabolism: 4, 3
- Nucleotide salvage pathway: 4, 4
- Cholesterol metabolism: 4, 3
- Tetrahydrobiopterin metabolism: 3, 2
- Plant polysaccharide degradation: 3, 1
- Inositol phosphate metabolism: 3, 1
- Nitrogen metabolism: 3, 2
- ROS detoxification: 3, 7
- Biosynthesis of siderophore group nonribosomal peptides: 2, 2
- Nucleotide sugar metabolism: 2, 5
- tRNA Charging: 2, 2
- Carbon fixation pathways in prokaryotes: 1, 2
- Phosphonate and phosphinate metabolism: 1, 1
- Aminobenzoate degradation: 1, 2
- Transport, extracellular: 1, 0
- Miscellaneous: 1, 2
- Squalene and cholesterol synthesis: 1, 1
- Aminophosphonate metabolism: 1, 1
- Oxidative phosphorylation: 1, 1
- Lipoate metabolism: 1, 2
- Selenoamino acid metabolism: 1, 1
- Naphthalene degradation: 1, 1